One subsystem of P2_B6 (Mvgnu/glyclact), a genome-scale metabolic model of an organism or community that the file does not name: 21 reactions and 22 genes.
The model file names no subsystems; reactions are grouped by the subsystem or pathway that their identifiers have in BiGG, VMH, KEGG or MetaCyc, so a group may be only a fragment of its pathway.

- H2O + Indole 3 acetaldehyde + Nicotinamide adenine dinucleotide phosphate => 2 H+ + Indole 3 acetate + Nicotinamide adenine dinucleotide phosphate - reduced in the cytosol. Aldehyde dehydrogenase  indole 3 acetaldehyde  NADP (EC 1.2.1.5), encoded by PPNIJLAK_00110. MetaNetX MNXR95746.
- D-Erythrose 4-phosphate + H2O + Phosphoenolpyruvate => 2-Dehydro-3-deoxy-D-arabino-heptonate 7-phosphate + Phosphate in the cytosol. 3-deoxy-D-arabino-heptulosonate 7-phosphate synthetase (EC 2.5.1.54), encoded by PPNIJLAK_02632. Rhea 14717, 14718; KEGG R01826; MetaNetX MNXR97218.
- 2-Dehydro-3-deoxy-D-arabino-heptonate 7-phosphate => 3-Dehydroquinate + Phosphate in the cytosol. 3-dehydroquinate synthase (EC 4.2.3.4), encoded by PPNIJLAK_03014. Rhea 21968, 21969; KEGG R03083; MetaNetX MNXR97447.
- 3-Dehydroquinate => 3-Dehydroshikimate + H2O in the cytosol. 3-dehydroquinate dehydratase, irreversible (EC 4.2.1.10), encoded by PPNIJLAK_02817 or PPNIJLAK_03013. Rhea 21096, 21097; KEGG R03084; MetaNetX MNXR97449.
- 3-Dehydroshikimate + H+ + Nicotinamide adenine dinucleotide phosphate - reduced <=> Nicotinamide adenine dinucleotide phosphate + Shikimate in the cytosol. Shikimate dehydrogenase (EC 1.1.1.25, 1.1.1.282), encoded by PPNIJLAK_03017. Rhea 17737, 17738; KEGG R02413; MetaNetX MNXR104378.
- ATP + Shikimate => ADP + H+ + Shikimate 5-phosphate in the cytosol. Shikimate kinase (EC 2.7.1.71), encoded by PPNIJLAK_03015. Rhea 13121, 13122; KEGG R02412; MetaNetX MNXR104379.
- Phosphoenolpyruvate + Shikimate 5-phosphate <=> 5-O-(1-Carboxyvinyl)-3-phosphoshikimate + Phosphate in the cytosol. 3-phosphoshikimate 1-carboxyvinyltransferase (EC 2.5.1.19), encoded by PPNIJLAK_00252. Rhea 21256, 21257; KEGG R03460; MetaNetX MNXR103226.
- 5-O-(1-Carboxyvinyl)-3-phosphoshikimate => Chorismate + Phosphate in the cytosol. Chorismate synthase (EC 4.2.3.5), encoded by PPNIJLAK_03016. Rhea 21020, 21021; KEGG R01714; MetaNetX MNXR96709.
- Chorismate + L-Glutamine => Anthranilate + L-Glutamate + H+ + Pyruvate in the cytosol. Anthranilate synthase (EC 4.1.3.27), encoded by PPNIJLAK_01658 or PPNIJLAK_01924. Rhea 21732, 21733; KEGG R00986; MetaNetX MNXR95843.
- Anthranilate + 5-Phospho-alpha-D-ribose 1-diphosphate => Diphosphate + N-(5-Phospho-D-ribosyl)anthranilate in the cytosol. Anthranilate phosphoribosyltransferase (EC 2.4.2.18), encoded by PPNIJLAK_02674. Rhea 11768, 11769; KEGG R01073; MetaNetX MNXR95842.
- N-(5-Phospho-D-ribosyl)anthranilate => 1-(2-Carboxyphenylamino)-1-deoxy-D-ribulose 5-phosphate in the cytosol. Phosphoribosylanthranilate isomerase (irreversible) (EC 5.3.1.24), encoded by PPNIJLAK_00028 or PPNIJLAK_01977. Rhea 21540, 21541; KEGG R03509; MetaNetX MNXR103156.
- 1-(2-Carboxyphenylamino)-1-deoxy-D-ribulose 5-phosphate + H+ => C'-(3-Indolyl)-glycerol 3-phosphate + CO2 + H2O in the cytosol. Indole-3-glycerol-phosphate synthase (EC 4.1.1.48), encoded by PPNIJLAK_02989. Rhea 23476, 23477; KEGG R03508; MetaNetX MNXR100814.
- C'-(3-Indolyl)-glycerol 3-phosphate + L-Serine => Glyceraldehyde 3-phosphate + H2O + L-Tryptophan in the cytosol. Tryptophan synthase (indoleglycerol phosphate) (EC 4.2.1.20), encoded by PPNIJLAK_02987 and PPNIJLAK_02988. Rhea 10532, 10533; KEGG R02722; MetaNetX MNXR104343.
- C'-(3-Indolyl)-glycerol 3-phosphate => Glyceraldehyde 3-phosphate + Indole in the cytosol. Tryptophan synthase (indoleglycerol phosphate) (EC 4.1.2.8, 4.2.1.20), encoded by PPNIJLAK_02987 and PPNIJLAK_02988. Rhea 14081, 14082; KEGG R02340; MetaNetX MNXR99889.
- Indole + L-Serine => H2O + L-Tryptophan in the cytosol. Tryptophan synthase (indole) (EC 4.2.1.122, 4.2.1.20), encoded by PPNIJLAK_02987 and PPNIJLAK_02988. Rhea 26434, 26435; KEGG R00674; MetaNetX MNXR104946.
- 2-Oxoglutarate + L-Phenylalanine <=> L-Glutamate + Phenylpyruvate in the cytosol. Phenylalanine transaminase (EC 2.6.1.1, 2.6.1.5, 2.6.1.57, 2.6.1.9), encoded by PPNIJLAK_00922 or PPNIJLAK_02007. Rhea 25152, 25153; KEGG R00694; MetaNetX MNXR126234.
- 2-Oxoglutarate + L-Tyrosine <=> 3-(4-Hydroxyphenyl)pyruvate + L-Glutamate in the cytosol. Tyrosine transaminase (EC 2.6.1.1, 2.6.1.5, 2.6.1.57, 2.6.1.9), encoded by PPNIJLAK_00922 or PPNIJLAK_02007. Rhea 15093, 15094; KEGG R00734; MetaNetX MNXR105000.
- 3-(4-Hydroxyphenyl)pyruvate + L-Glutamate => 2-Oxoglutarate + L-Tyrosine in the cytosol. Tyrosine transaminase  irreversible (EC 2.6.1.1, 2.6.1.5, 2.6.1.57, 2.6.1.9), encoded by PPNIJLAK_02007. Rhea 15093, 15094; KEGG R00734; MetaNetX MNXR105000.
- Chorismate => Prephenate in the cytosol. Chorismate mutase (EC 5.4.99.5), encoded by PPNIJLAK_02882. Rhea 13897, 13898; KEGG R01715; MetaNetX MNXR96708.
- Nicotinamide adenine dinucleotide + Prephenate => 3-(4-Hydroxyphenyl)pyruvate + CO2 + Nicotinamide adenine dinucleotide - reduced in the cytosol. Prephenate dehydrogenase (EC 1.3.1.12), encoded by PPNIJLAK_02535 or PPNIJLAK_02882. Rhea 13869, 13870; KEGG R01728; MetaNetX MNXR103121.
- H+ + Prephenate => CO2 + H2O + Phenylpyruvate in the cytosol. Prephenate dehydratase (EC 4.2.1.51, 4.2.1.91), encoded by PPNIJLAK_02334 or PPNIJLAK_02882. Rhea 21648, 21649; KEGG R01373; MetaNetX MNXR126086.

Genes: PPNIJLAK_00110, PPNIJLAK_02674, PPNIJLAK_01658, PPNIJLAK_01924, PPNIJLAK_02882, PPNIJLAK_03016, PPNIJLAK_02632, PPNIJLAK_03014, PPNIJLAK_02817, PPNIJLAK_03013, PPNIJLAK_02989, PPNIJLAK_00922, PPNIJLAK_02007, PPNIJLAK_02535, PPNIJLAK_02334, PPNIJLAK_00028, PPNIJLAK_01977, PPNIJLAK_00252, PPNIJLAK_03017, PPNIJLAK_03015, PPNIJLAK_02987, PPNIJLAK_02988

Subsystem: Tyrosine, Tryptophan, and Phenylalanine Metabolism